Purine synthesis in Escherichia coli KTE190
Subsystem of AGORA2 Escherichia coli KTE190, a genome-scale metabolic model of Escherichia coli KTE190, version 2.01. It holds 13 reactions and 14 genes.

1. adenylsuccinate lyase, EC 4.3.2.2
   N6-(1,2-Dicarboxyethyl)-AMP <=> AMP + Fumarate  (cytosol)
   Genes: (WP_000423742.1 or A13Q_RS15665) or (A13Q_RS15665 or WP_000423742.1)

2. adenylosuccinate lyase, EC 4.3.2.2
   (S)-2-[5-Amino-1-(5-phospho-D-ribosyl)imidazole-4-carboxamido]succinate <=> 5-Amino-1-(5-Phospho-D-ribosyl)imidazole-4-carboxamide + Fumarate  (cytosol)
   Genes: (WP_000423742.1 or A13Q_RS15665) or (A13Q_RS15665 or WP_000423742.1)

3. Phosphoribosylaminoimidazolecarboxamide Formyltransferase, EC 2.1.2.3
   10-Formyltetrahydrofolate + 5-Amino-1-(5-Phospho-D-ribosyl)imidazole-4-carboxamide <=> 5-Formamido-1-(5-phospho-D-ribosyl)imidazole-4-carboxamide + 5,6,7,8-Tetrahydrofolate  (cytosol)
   Genes: 1181736.3.4841_12.peg

4. IMP Cyclohydrolase, EC 2.1.2.3, 3.5.4.10
   H2O + IMP <=> 5-Formamido-1-(5-phospho-D-ribosyl)imidazole-4-carboxamide  (cytosol)
   Genes: 1181736.3.4841_12.peg

5. Glutamine Phosphoribosyldiphosphate Amidotransferase, EC 2.4.2.14
   L-glutamine + H2O + 5-Phospho-alpha-D-ribose 1-diphosphate => L-glutamate + Diphosphate + 5-Phospho-beta-D-ribosylamine  (cytosol)
   Genes: 1181736.3.2877.peg

6. phosphoribosylglycinamide synthetase, EC 6.3.4.13
   ATP + Glycine + 5-Phospho-beta-D-ribosylamine => ADP + N1-(5-Phospho-D-ribosyl)glycinamide + H+ + phosphate  (cytosol)
   Genes: 1181736.3.4840.peg

7. phosphoribosylglycinamide formyltransferase, irreversible, EC 2.1.2.2
   10-Formyltetrahydrofolate + N1-(5-Phospho-D-ribosyl)glycinamide => N2-Formyl-N1-(5-phospho-D-ribosyl)glycinamide + H+ + 5,6,7,8-Tetrahydrofolate  (cytosol)
   Genes: 1181736.3.2371_4.peg or 1181736.3.3040_3.peg

8. Phosphoribosylformylglycinamidine Synthase, EC 6.3.5.3
   ATP + N2-Formyl-N1-(5-phospho-D-ribosyl)glycinamide + L-glutamine + H2O => ADP + 2-(Formamido)-N1-(5-phospho-D-ribosyl)acetamidine + L-glutamate + H+ + phosphate  (cytosol)
   Genes: 1181736.3.3105_5_6.peg or 1181736.3.3105_5_6.peg

9. phosphoribosylaminoimidazole synthase, EC 6.3.3.1
   ATP + 2-(Formamido)-N1-(5-phospho-D-ribosyl)acetamidine => ADP + 5-amino-1-(5-phospho-D-ribosyl)imidazole + 2 H+ + phosphate  (cytosol)
   Genes: 1181736.3.3039_8.peg

10. Phosphoribosylaminoimidazole carboxylase, EC 4.1.1.21
   5-amino-1-(5-phospho-D-ribosyl)imidazole + ATP + Bicarbonate => 5-amino-1-(5-phospho-D-ribosyl)imidazole-4-carboxylate + ADP + H+ + phosphate  (cytosol)
   Genes: 1181736.3.969_9.peg

11. phosphoribosylaminoimidazolesuccinocarboxamide synthase, EC 6.3.2.6
   5-amino-1-(5-phospho-D-ribosyl)imidazole-4-carboxylate + L-aspartate + ATP => (S)-2-[5-Amino-1-(5-phospho-D-ribosyl)imidazole-4-carboxamido]succinate + ADP + H+ + phosphate  (cytosol)
   Genes: 1181736.3.3016_10.peg

12. GAR transformylase-T, EC 2.1.2.-
   ATP + Formate + N1-(5-Phospho-D-ribosyl)glycinamide => ADP + N2-Formyl-N1-(5-phospho-D-ribosyl)glycinamide + H+ + phosphate  (cytosol)
   Genes: WP_000173461.1 or A13Q_RS12005

13. Insosine Kinase, EC 2.7.1.73
   ATP + Inosine => ADP + H+ + IMP  (cytosol)
   Genes: A13Q_RS18980